# Lysine degradation - Mannheimia haemolytica M42548
KEGG pathway mhx00310
Organism: Mannheimia haemolytica M42548 (Prokaryotes > Bacteria > other Gammaproteobacteria > Mannheimia)
Derived from the reference map by orthology, which does not show that the pathway is active here.
Class: Metabolism > Amino acid metabolism

Reactions
- 5-Oxopentanoate <=> Glutarate. 5-Oxopentanoate + NAD+ + H2O <=> Glutarate + NADH + H+ (R02401, EC 1.2.1.20). Catalysed by succinate-semialdehyde dehydrogenase / glutarate-semialdehyde dehydrogenase: gabD (MHH_c07780).
- L-Lysine <=> D-Lysine (R00460, EC 5.1.1.10). Catalysed by amino-acid racemase: MHH_c01110.
- (R)-2-Hydroxyglutarate <=> 2-Oxoglutarate (R13036, EC 1.1.-.-). Catalysed by (R)-2-hydroxyglutarate dehydrogenase: MHH_c04020.
- [Dihydrolipoyllysine-residue succinyltransferase] S-glutaryldihydrolipoyllysine => Glutaryl-CoA. Glutaryl-CoA + Enzyme N6-(dihydrolipoyl)lysine <=> CoA + [Dihydrolipoyllysine-residue succinyltransferase] S-glutaryldihydrolipoyllysine (R02571, EC 2.3.1.61). Catalysed by 2-oxoglutarate dehydrogenase E2 component (dihydrolipoamide succinyltransferase): sucB (MHH_c18290).
- Enzyme N6-(dihydrolipoyl)lysine => Enzyme N6-(lipoyl)lysine. Enzyme N6-(dihydrolipoyl)lysine + NAD+ <=> Enzyme N6-(lipoyl)lysine + NADH + H+ (R07618, EC 1.8.1.4). Catalysed by dihydrolipoyl dehydrogenase: lpd (MHH_c22030).

Compounds on the reference map, across all species
Acetyl-CoA; 2-Oxoglutarate; Glycine; Succinate; L-Lysine; Thiamin diphosphate; Butanoyl-CoA; Acetoacetate; 2-Oxoadipate; Acetoacetyl-CoA; L-Pipecolate; 5-Aminopentanoate; N6-(L-1,3-Dicarboxypropyl)-L-lysine; (S)-2,3,4,5-Tetrahydropyridine-2-carboxylate; Carnitine; Glutarate; Glutaryl-CoA; D-Lysine; Crotonoyl-CoA; L-2-Aminoadipate; 5-Aminopentanamide; (R)-2-Hydroxyglutarate; (3S)-3,6-Diaminohexanoate; (S)-3-Hydroxybutanoyl-CoA; 4-Trimethylammoniobutanal; 4-Trimethylammoniobutanoate; (3S,5S)-3,5-Diaminohexanoate; Procollagen 5-hydroxy-L-lysine; (3S)-3-Hydroxy-N6,N6,N6-trimethyl-L-lysine; Cadaverine; Protein lysine; N6-Acetyl-L-lysine; 5-Acetamidopentanoate; (S)-2-Hydroxyglutarate; 6-Amino-2-oxohexanoate; 5-Oxopentanoate; 5-Phosphooxy-L-lysine; (S)-5-Amino-3-oxohexanoic acid; N6,N6,N6-Trimethyl-L-lysine; D-Lysopine; L-2-Aminoadipate 6-semialdehyde; Delta1-Piperideine-2-carboxylate; 5-(D-Galactosyloxy)-L-lysine-procollagen; (2R,5S)-2,5-Diaminohexanoate; L-3-Aminobutyryl-CoA; Protein N6-methyl-L-lysine; Protein N6,N6-dimethyl-L-lysine; Protein N6,N6,N6-trimethyl-L-lysine; 6-Acetamido-2-oxohexanoate; 2-Amino-5-oxohexanoate; [Dihydrolipoyllysine-residue succinyltransferase] S-glutaryldihydrolipoyllysine; 5-Aminopentanal; Enzyme N6-(lipoyl)lysine; Enzyme N6-(dihydrolipoyl)lysine; L-Hydroxylysine; 4-Carboxy-1-hydroxybutyryl-ThPP

Related pathways
- Citrate cycle (TCA cycle); Lysine biosynthesis; Biotin metabolism
